Pyrimidine synthesis in an organism or community that the file does not name
Subsystem of Skeletal Muscle ['T1(81439)'] (ACabbia/tissueModels-distance), a genome-scale metabolic model of an organism or community that the file does not name. It holds 7 reactions and 6 genes.
The model file names no subsystems; reactions are grouped by the subsystem or pathway that their identifiers have in BiGG, VMH, KEGG or MetaCyc, so a group may be only a fragment of its pathway.

1. RE0452
   dATP(4-) + dTMP(2-) ⇌ dADP(3-) + dTDP(3-)  (mitochondrion)

2. RE0453
   dATP(4-) + dTDP(3-) ⇌ dADP(3-) + dTTP(4-)  (mitochondrion)
   Genes: HGNC:7852

3. RE0453
   dATP(4-) + dTDP(3-) ⇌ dADP(3-) + dTTP(4-)  (nucleus)
   Genes: HGNC:7849 or HGNC:7850

4. RE0456
   thioredoxin + UTP(4-) ⇌ dUTP + H2O + thioredoxin disulfide  (nucleus)
   Genes: HGNC:17296

5. RE1530
   dGTP + 2'-deoxyuridine ⇌ dGDP(2-) + dUMP(2-) + H+  (cytoplasm)

6. RE1530
   dGTP + 2'-deoxyuridine ⇌ dGDP(2-) + dUMP(2-) + H+  (mitochondrion)
   Genes: HGNC:11831

7. RE2954
   dTDP(3-) + H+ + phosphoenolpyruvate ⇌ dTTP(4-) + pyruvate  (cytoplasm)
   Genes: HGNC:9021

Genes: HGNC:7852, HGNC:7849, HGNC:7850, HGNC:17296, HGNC:11831, HGNC:9021